Fatty acid elongation in mitochondria in Homo sapiens
Subsystem of S1SBMLmodel (Benjamin-Reyes-S/MitoCore-curation-workflow), a genome-scale metabolic model of Homo sapiens. It holds 7 reactions and 10 genes.

- (S)-3-Hydroxyhexadecanoyl-CoA + NADPH + H => Palmitoyl-CoA + NADP in the mitochondrion. MECR16C MitoCore trans-Hexadec-2-enoyl-CoA + NADPH + H+ --> Palmitoyl-CoA + NADP+ (EC 1.3.1.38), encoded by MECR.
- Palmitoyl-CoA + H2O => CoA + Hexadecanoic acid in the mitochondrion. ACOT2 MitoCore Palmitoyl-CoA + H2O --> CoA + Hexadecanoic acid (EC 3.1.2.2), encoded by ACOT2 or ACOT7 or PPT1 or BAAT or ACOT4 or ACOT1 or ACOT6 or PPT2 or EGFL8.
- trans-Tetradec-2-enoyl-CoA + NADPH + H => Tetradecanoyl-CoA + NADP in the mitochondrion. MECR14C MitoCore trans-Tetradec-2-enoyl-CoA + NADPH + H+ --> Tetradecanoyl-CoA + NADP+ (EC 1.3.1.38), encoded by MECR.
- H + NADPH + 2-trans-Dodecenoyl-CoA => NADP + Lauroyl-CoA in the mitochondrion. r0638 Lauroyl-CoA + NADP+ --> 2-trans-Dodecenoyl-CoA + NADPH + H+ (EC 1.3.1.38), encoded by MECR.
- H + NADPH + trans-Dec-2-enoyl-CoA => NADP + Decanoyl-CoA in the mitochondrion. r0735 Decanoyl-CoA + NADP+ --> trans-Dec-2-enoyl-CoA + NADPH + H+ (EC 1.3.1.38), encoded by MECR.
- H + NADPH + trans-Oct-2-enoyl-CoA => NADP + Octanoyl-CoA in the mitochondrion. r0633 Octanoyl-CoA + NADP+ --> trans-Oct-2-enoyl-CoA + NADPH + H+ (EC 1.3.1.38, 1.3.1.10, 1.3.1.104, 1.3.1.8), encoded by MECR.
- H + NADPH + trans-Hex-2-enoyl-CoA => NADP + Hexanoyl-CoA in the mitochondrion. r0791 trans-Hex-2-enoyl-CoA + NADPH + H+ --> Hexanoyl-CoA + NADP+ (EC 1.3.1.38), encoded by MECR.